EMBL GEMs Neglecta timonensis SN17: Methylglyoxal Metabolism
Organism: Neglecta timonensis SN17
4 reactions and 9 genes.
The model file names no subsystems; reactions are grouped by the subsystem or pathway that their identifiers have in BiGG, VMH, KEGG or MetaCyc, so a group may be only a fragment of its pathway.

1. Lacaldehyde reductase (R-propane-1,2-diol forming) (LCARR), EC 1.1.1.77
   H+ + D-Lactaldehyde + NADH ⇌ (R)-Propane-1,2-diol + NAD+  (cytosol)
   Genes: fucO

2. Methylglyoxal synthase (MGSA), EC 4.2.3.3
   Dihydroxyacetone phosphate → Methylglyoxal + Phosphate  (cytosol)
   Genes: BN3911_RS00455 or BN3911_RS03375 (can also be spontaneous)

3. Aldose reductase (methylglyoxal) (ALR2), EC 1.1.1.-
   H+ + Methylglyoxal + NADPH → Acetol + NADP+  (cytosol)
   Genes: BN3911_RS00800 or BN3911_RS14860 or BN3911_RS15955

4. Lactoylglutathione lyase (LGTHL), EC 4.4.1.5
   Reduced glutathione + Methylglyoxal → (R)-S-Lactoylglutathione  (cytosol)
   Genes: BN3911_RS14230 or BN3911_RS16905 or BN3911_RS08525